Cardiolipin Biosynthesis CL(i-12:0/a-17:0/i-15:0/i-22:0) (SMP0050269, PW051177)

Organism: Homo sapiens
Category: Disease

Description
Cardiolipin (CL) is an important component of the inner mitochondrial membrane where it constitutes about 20% of the total lipid composition. It is essential for the optimal function of numerous enzymes that are involved in mitochondrial energy metabolism. (Wikipedia) Cardiolipin biosynthesis occurs mainly in the mitochondria, but there also exists an alternative synthesis route for CDP-diacylglycerol that takes place in the endoplasmic reticulum. This second route may supplement this pathway. All membrane-localized enzymes are coloured dark green in the image. First, dihydroxyacetone phosphate (or glycerone phosphate) from glycolysis is used by the cytosolic enzyme glycerol-3-phosphate dehydrogenase [NAD(+)] to synthesize sn-glycerol 3-phosphate. Second, the mitochondrial outer membrane enzyme glycerol-3-phosphate acyltransferase esterifies an acyl-group to the sn-1 position of sn-glycerol 3-phosphate to form 1-acyl-sn-glycerol 3-phosphate (lysophosphatidic acid or LPA). Third, the enzyme 1-acyl-sn-glycerol-3-phosphate acyltransferase converts LPA into phosphatidic acid (PA or 1,2-diacyl-sn-glycerol 3-phosphate) by esterifying an acyl-group to the sn-2 position of the glycerol backbone. PA is then transferred to the inner mitochondrial membrane to continue cardiolipin synthesis. Fourth, magnesium-dependent phosphatidate cytidylyltransferase catalyzes the conversion of PA into CDP-diacylglycerol. Fifth, CDP-diacylglycerol--glycerol-3-phosphate 3-phosphatidyltransferase synthesizes phosphatidylglycerophosphate (PGP). Sixth, phosphatidylglycerophosphatase and protein-tyrosine phosphatase dephosphorylates PGP to form phosphatidylglycerol (PG). Last, cardiolipin synthase catalyzes the synthesis of cardiolipin by transferring a phosphatidyl group from a second CDP-diacylglycerol to PG. It requires a divalent metal cation cofactor. Newly synthesized cardiolipins undergo remodeling, a process carried out by the enzyme tafazzin. A mutated tafazzin gene disrupts this post-synthetic remodeling and causes Barth syndrome (BTHS), an X-linked human disease (PMID: 16973164). BTHS patients seem to lack acyl specificity and consequently, many potential cardiolipin species can exist (PMID: 16226238).

Steps
1. NADH + Dihydroxyacetone phosphate + Hydrogen Ion => NAD + Glycerol 3-phosphate; enzyme: Glycerol-3-phosphate dehydrogenase [NAD(+)], cytoplasmic (GPD1)
2. Isododecanoyl-CoA + Glycerol 3-phosphate => Coenzyme A + LPA(i-12:0/0:0); enzyme: Glycerol-3-phosphate acyltransferase 1, mitochondrial (GPAM)
3. LPA(i-12:0/0:0) + Anteisoheptadecanoyl-CoA => Coenzyme A + PA(i-12:0/a-17:0); enzyme: 1-acyl-sn-glycerol-3-phosphate acyltransferase epsilon (AGPAT5)
4. Cytidine triphosphate + PA(i-12:0/a-17:0) => CDP-DG(i-12:0/a-17:0) + Pyrophosphate; enzyme: Phosphatidate cytidylyltransferase 2 (CDS2); EC 2.7.7.41
5. CDP-DG(i-12:0/a-17:0) + Glycerol 3-phosphate => Cytidine monophosphate + PGP(i-12:0/a-17:0); enzyme: CDP-diacylglycerol--glycerol-3-phosphate 3-phosphatidyltransferase, mitochondrial (PGS1); EC 2.7.8.5
6. Water + PGP(i-12:0/a-17:0) => Phosphate + PG(i-12:0/a-17:0); enzyme: Phosphatidylglycerophosphatase and protein-tyrosine phosphatase 1 (PTPMT1)
7. CDP-DG(i-15:0/i-22:0) + PG(i-12:0/a-17:0) => CL(i-12:0/a-17:0/i-15:0/i-22:0) + Cytidine monophosphate; enzyme: Cardiolipin synthase (CRLS1)

Linked pathways
Glycolysis via Dihydroxyacetone phosphate

Proteins
Phosphatidate cytidylyltransferase 2 (CDS2, O95674); Cardiolipin synthase (CRLS1, Q9UJA2); CDP-diacylglycerol--glycerol-3-phosphate 3-phosphatidyltransferase, mitochondrial (PGS1, Q32NB8); Glycerol-3-phosphate acyltransferase 1, mitochondrial (GPAM, Q9HCL2); Glycerol-3-phosphate dehydrogenase [NAD(+)], cytoplasmic (GPD1, P21695); Phosphatidylglycerophosphatase and protein-tyrosine phosphatase 1 (PTPMT1, Q8WUK0); 1-acyl-sn-glycerol-3-phosphate acyltransferase epsilon (AGPAT5, Q9NUQ2)

Metabolites
Anteisoheptadecanoyl-CoA; CDP-DG(i-12:0/a-17:0); CDP-DG(i-15:0/i-22:0); CL(i-12:0/a-17:0/i-15:0/i-22:0); Coenzyme A; Cytidine monophosphate; Cytidine triphosphate; Dihydroxyacetone phosphate; Glycerol 3-phosphate; Hydrogen Ion; Isododecanoyl-CoA; LPA(i-12:0/0:0); NAD; NADH; PA(i-12:0/a-17:0); PG(i-12:0/a-17:0); PGP(i-12:0/a-17:0); Phosphate; Pyrophosphate; Water

References
PMID 16678169, PMID 21173190, PMID 22409430, PMID 18238778, PMID 16460752, PMID 24549054, PMID 7772607, PMID 14702039, PMID 17974005